Galactose metabolism in Rhodopirellula baltica SH 1
Subsystem of KBase model GCF_000196115.1, a genome-scale metabolic model of Rhodopirellula baltica SH 1. It holds 4 reactions and 8 genes.
The model file names no subsystems; reactions are grouped by the subsystem or pathway that their identifiers have in BiGG, VMH, KEGG or MetaCyc, so a group may be only a fragment of its pathway.

reaction | equation | compartment | EC | gene rule | PMID
rxn00214_c0: UDPglucose 4-epimerase | UDP-glucose <-> UDP-galactose | cytosol | 5.1.3.2 | RB2884 and RB3751 and RB6464 and RB6269 and RB3508 | -
rxn00355_c0: UTP:alpha-D-galactose-1-phosphate uridylyltransferase | UTP + D-Galactose 1-phosphate <-> PPi + UDP-galactose | cytosol | 2.7.7.10 | RB6656 | -
rxn03856_c0: Galactitol-1-phosphate:NAD oxidoreductase | NAD + Galactitol 1-phosphate <-> NADH + H+ + D-Tagatose 6-phosphate | cytosol | 1.1.1.-, 1.1.1.251 | RB5320 | -
rxn01737_c0: Raffinose fructohydrolase | H2O + Melitose -> D-Fructose + Melibiose | cytosol | 3.2.1.26 | RB5832 | -